# Cardiolipin Biosynthesis CL(i-13:0/15:0/i-15:0/i-24:0) (SMP0680500)

Organism: Rattus norvegicus
Category: Metabolite Pathway / Metabolic
Propagated by homology from SMP0232848

## Description
Cardiolipin (CL) is an important component of the inner mitochondrial membrane where it constitutes about 20% of the total lipid composition. It is essential for the optimal function of numerous enzymes that are involved in mitochondrial energy metabolism (Wikipedia). Cardiolipin biosynthesis occurs mainly in the mitochondria, but there also exists an alternative synthesis route for CDP-diacylglycerol that takes place in the endoplasmic reticulum. This second route may supplement this pathway. All membrane-localized enzymes are coloured dark green in the image. First, dihydroxyacetone phosphate (or glycerone phosphate) from glycolysis is used by the cytosolic enzyme glycerol-3-phosphate dehydrogenase [NAD(+)] to synthesize sn-glycerol 3-phosphate. Second, the mitochondrial outer membrane enzyme glycerol-3-phosphate acyltransferase esterifies an acyl-group to the sn-1 position of sn-glycerol 3-phosphate to form 1-acyl-sn-glycerol 3-phosphate (lysophosphatidic acid or LPA). Third, the enzyme 1-acyl-sn-glycerol-3-phosphate acyltransferase converts LPA into phosphatidic acid (PA or 1,2-diacyl-sn-glycerol 3-phosphate) by esterifying an acyl-group to the sn-2 position of the glycerol backbone. PA is then transferred to the inner mitochondrial membrane to continue cardiolipin synthesis. Fourth, magnesium-dependent phosphatidate cytidylyltransferase catalyzes the conversion of PA into CDP-diacylglycerol. Fifth, CDP-diacylglycerol--glycerol-3-phosphate 3-phosphatidyltransferase synthesizes phosphatidylglycerophosphate (PGP). Sixth, phosphatidylglycerophosphatase and protein-tyrosine phosphatase dephosphorylates PGP to form phosphatidylglycerol (PG). Last, cardiolipin synthase catalyzes the synthesis of cardiolipin by transferring a phosphatidyl group from a second CDP-diacylglycerol to PG. It requires a divalent metal cation cofactor.

## References
PMID 15057822, PMID 22673903, PMID 15489334, PMID 15632090